A KEGG organism pathway
Organism: Nocardioides sp. WV_118_6 (Prokaryotes > Bacteria > Actinomycetota > Nocardioides)
Projected from a reference pathway through KEGG orthologs, so not all of it need apply to this organism.
Only part of this genome's gene assignments is listed here.

## Reaction sequence 1 (genes listed for only part of it)
1. Palmitoyl-CoA => trans-Hexadec-2-enoyl-CoA. Palmitoyl-CoA + FAD <=> trans-Hexadec-2-enoyl-CoA + FADH2 (R01279, EC 1.3.8.7). Catalysed by acyl-CoA dehydrogenase: ABFU82_10570.
2. trans-Hexadec-2-enoyl-CoA <=> (S)-3-Hydroxyhexadecanoyl-CoA. (S)-3-Hydroxyhexadecanoyl-CoA <=> trans-Hexadec-2-enoyl-CoA + H2O (R04738, EC 4.2.1.17). Catalysed by enoyl-CoA hydratase: ABFU82_10850.
3. (S)-3-Hydroxyhexadecanoyl-CoA <=> 3-Oxopalmitoyl-CoA. Reaction R04737.
4. 3-Oxopalmitoyl-CoA <=> Tetradecanoyl-CoA + Acetyl-CoA. Tetradecanoyl-CoA + Acetyl-CoA <=> CoA + 3-Oxopalmitoyl-CoA (R03991, EC 2.3.1.16). Catalysed by acetyl-CoA acyltransferase: ABFU82_07415, ABFU82_07505.
5. Tetradecanoyl-CoA => trans-Tetradec-2-enoyl-CoA. Tetradecanoyl-CoA + FAD <=> trans-Tetradec-2-enoyl-CoA + FADH2 (R03990, EC 1.3.8.7). Catalysed by acyl-CoA dehydrogenase: ABFU82_10570.
6. trans-Tetradec-2-enoyl-CoA <=> (S)-3-Hydroxytetradecanoyl-CoA. (S)-3-Hydroxytetradecanoyl-CoA <=> trans-Tetradec-2-enoyl-CoA + H2O (R04740, EC 4.2.1.17). Catalysed by enoyl-CoA hydratase: ABFU82_10850.
7. (S)-3-Hydroxytetradecanoyl-CoA <=> 3-Oxotetradecanoyl-CoA. Reaction R04739.
8. 3-Oxotetradecanoyl-CoA <=> Lauroyl-CoA + Acetyl-CoA. Lauroyl-CoA + Acetyl-CoA <=> CoA + 3-Oxotetradecanoyl-CoA (R03858, EC 2.3.1.16). Catalysed by acetyl-CoA acyltransferase: ABFU82_07415, ABFU82_07505.
9. Lauroyl-CoA => 2-trans-Dodecenoyl-CoA. Lauroyl-CoA + FAD <=> 2-trans-Dodecenoyl-CoA + FADH2 (R03857, EC 1.3.8.7). Catalysed by acyl-CoA dehydrogenase: ABFU82_10570.
10. 2-trans-Dodecenoyl-CoA <=> (S)-3-Hydroxydodecanoyl-CoA. (S)-3-Hydroxydodecanoyl-CoA <=> 2-trans-Dodecenoyl-CoA + H2O (R04170, EC 4.2.1.17). Catalysed by enoyl-CoA hydratase: ABFU82_10850.
11. (S)-3-Hydroxydodecanoyl-CoA <=> 3-Oxododecanoyl-CoA. Reaction R04741.
12. 3-Oxododecanoyl-CoA <=> Decanoyl-CoA + Acetyl-CoA. Decanoyl-CoA + Acetyl-CoA <=> CoA + 3-Oxododecanoyl-CoA (R04742, EC 2.3.1.16). Catalysed by acetyl-CoA acyltransferase: ABFU82_07415, ABFU82_07505.
13. Decanoyl-CoA => trans-Dec-2-enoyl-CoA. Decanoyl-CoA + FAD <=> trans-Dec-2-enoyl-CoA + FADH2 (R04754, EC 1.3.8.7). Catalysed by acyl-CoA dehydrogenase: ABFU82_10570.
14. trans-Dec-2-enoyl-CoA <=> (S)-Hydroxydecanoyl-CoA. (S)-Hydroxydecanoyl-CoA <=> trans-Dec-2-enoyl-CoA + H2O (R04744, EC 4.2.1.17). Catalysed by enoyl-CoA hydratase: ABFU82_10850.
15. (S)-Hydroxydecanoyl-CoA <=> 3-Oxodecanoyl-CoA. Reaction R04743.
16. 3-Oxodecanoyl-CoA <=> Octanoyl-CoA + Acetyl-CoA. Octanoyl-CoA + Acetyl-CoA <=> CoA + 3-Oxodecanoyl-CoA (R03778, EC 2.3.1.16). Catalysed by acetyl-CoA acyltransferase: ABFU82_07415, ABFU82_07505.
17. Octanoyl-CoA => trans-Oct-2-enoyl-CoA. Octanoyl-CoA + FAD <=> trans-Oct-2-enoyl-CoA + FADH2 (R03777, EC 1.3.8.7). Catalysed by acyl-CoA dehydrogenase: ABFU82_10570.
18. trans-Oct-2-enoyl-CoA <=> (S)-3-Hydroxyoctanoyl-CoA. (S)-3-Hydroxyoctanoyl-CoA <=> trans-Oct-2-enoyl-CoA + H2O (R04746, EC 4.2.1.17). Catalysed by enoyl-CoA hydratase: ABFU82_10850.
19. (S)-3-Hydroxyoctanoyl-CoA <=> 3-Oxooctanoyl-CoA. Reaction R04745.
20. 3-Oxooctanoyl-CoA <=> Hexanoyl-CoA + Acetyl-CoA. Hexanoyl-CoA + Acetyl-CoA <=> CoA + 3-Oxooctanoyl-CoA (R04747, EC 2.3.1.16). Catalysed by acetyl-CoA acyltransferase: ABFU82_07415, ABFU82_07505.
21. Hexanoyl-CoA => trans-Hex-2-enoyl-CoA. Hexanoyl-CoA + FAD <=> trans-Hex-2-enoyl-CoA + FADH2 (R04751, EC 1.3.8.7). Catalysed by acyl-CoA dehydrogenase: ABFU82_10570.
22. trans-Hex-2-enoyl-CoA <=> (S)-Hydroxyhexanoyl-CoA. (S)-Hydroxyhexanoyl-CoA <=> trans-Hex-2-enoyl-CoA + H2O (R04749, EC 4.2.1.17). Catalysed by enoyl-CoA hydratase: ABFU82_10850.
23. (S)-Hydroxyhexanoyl-CoA <=> 3-Oxohexanoyl-CoA. Reaction R04748.
24. 3-Oxohexanoyl-CoA <=> Butanoyl-CoA + Acetyl-CoA. Acetyl-CoA + Butanoyl-CoA <=> CoA + 3-Oxohexanoyl-CoA (R01177, EC 2.3.1.16, 2.3.1.9). Catalysed by acetyl-CoA C-acetyltransferase: ABFU82_03770; acetyl-CoA acyltransferase: ABFU82_07415, ABFU82_07505.
25. Butanoyl-CoA <=> Crotonoyl-CoA. Butanoyl-CoA + FAD <=> FADH2 + Crotonoyl-CoA (R01175, EC 1.3.8.7). Catalysed by acyl-CoA dehydrogenase: ABFU82_10570.
26. Crotonoyl-CoA <=> (S)-3-Hydroxybutanoyl-CoA. (S)-3-Hydroxybutanoyl-CoA <=> Crotonoyl-CoA + H2O (R03026, EC 4.2.1.17). Catalysed by enoyl-CoA hydratase: ABFU82_10850.
27. (S)-3-Hydroxybutanoyl-CoA <=> Acetoacetyl-CoA. Reaction R01975.
28. Acetoacetyl-CoA <=> Acetyl-CoA. 2 Acetyl-CoA <=> CoA + Acetoacetyl-CoA (R00238, EC 2.3.1.16, 2.3.1.9). Catalysed by acetyl-CoA C-acetyltransferase: ABFU82_03770; acetyl-CoA acyltransferase: ABFU82_07415, ABFU82_07505.

## Further reactions
* Acetyl-[acyl-carrier protein] + Malonyl-[acyl-carrier protein] => Acetoacetyl-[acp]. Acetyl-[acyl-carrier protein] + Malonyl-[acyl-carrier protein] <=> Acetoacetyl-[acp] + CO2 + Acyl-carrier protein (R04355, EC 2.3.1.179). Catalysed by 3-oxoacyl-[acyl-carrier-protein] synthase II: ABFU82_09965.
* Acetoacetyl-[acp] => (3R)-3-Hydroxybutanoyl-[acyl-carrier protein]. (3R)-3-Hydroxybutanoyl-[acyl-carrier protein] + NADP+ <=> Acetoacetyl-[acp] + NADPH + H+ (R04533, EC 1.1.1.100). Catalysed by 3-oxoacyl-[acyl-carrier protein] reductase: fabG (ABFU82_01155), ABFU82_05255, ABFU82_06905, ABFU82_20795.
* Butyryl-[acp] + Malonyl-[acyl-carrier protein] => 3-Oxohexanoyl-[acp]. Butyryl-[acp] + Malonyl-[acyl-carrier protein] <=> 3-Oxohexanoyl-[acp] + CO2 + Acyl-carrier protein (R04952, EC 2.3.1.179). Catalysed by 3-oxoacyl-[acyl-carrier-protein] synthase II: ABFU82_09965.
* 3-Oxohexanoyl-[acp] => (3R)-3-Hydroxyhexanoyl-[acyl-carrier protein]. (3R)-3-Hydroxyhexanoyl-[acyl-carrier protein] + NADP+ <=> 3-Oxohexanoyl-[acp] + NADPH + H+ (R04953, EC 1.1.1.100). Catalysed by 3-oxoacyl-[acyl-carrier protein] reductase: fabG, ABFU82_05255, ABFU82_06905, ABFU82_20795.
* Hexanoyl-[acp] + Malonyl-[acyl-carrier protein] => 3-Oxooctanoyl-[acp]. Hexanoyl-[acp] + Malonyl-[acyl-carrier protein] <=> 3-Oxooctanoyl-[acp] + CO2 + Acyl-carrier protein (R04957, EC 2.3.1.179). Catalysed by 3-oxoacyl-[acyl-carrier-protein] synthase II: ABFU82_09965.
* 3-Oxooctanoyl-[acp] => (3R)-3-Hydroxyoctanoyl-[acyl-carrier protein]. (3R)-3-Hydroxyoctanoyl-[acyl-carrier protein] + NADP+ <=> 3-Oxooctanoyl-[acp] + NADPH + H+ (R04536, EC 1.1.1.100). Catalysed by 3-oxoacyl-[acyl-carrier protein] reductase: fabG, ABFU82_05255, ABFU82_06905, ABFU82_20795.
* Octanoyl-[acp] + Malonyl-[acyl-carrier protein] => 3-Oxodecanoyl-[acp]. Octanoyl-[acp] + Malonyl-[acyl-carrier protein] <=> 3-Oxodecanoyl-[acp] + CO2 + Acyl-carrier protein (R04960, EC 2.3.1.179). Catalysed by 3-oxoacyl-[acyl-carrier-protein] synthase II: ABFU82_09965.
* 3-Oxodecanoyl-[acp] => (3R)-3-Hydroxydecanoyl-[acyl-carrier protein]. (3R)-3-Hydroxydecanoyl-[acyl-carrier protein] + NADP+ <=> 3-Oxodecanoyl-[acp] + NADPH (R04534, EC 1.1.1.100). Catalysed by 3-oxoacyl-[acyl-carrier protein] reductase: fabG, ABFU82_05255, ABFU82_06905, ABFU82_20795.
* Decanoyl-[acp] + Malonyl-[acyl-carrier protein] => 3-Oxododecanoyl-[acp]. Decanoyl-[acp] + Malonyl-[acyl-carrier protein] <=> 3-Oxododecanoyl-[acp] + CO2 + Acyl-carrier protein (R04963, EC 2.3.1.179). Catalysed by 3-oxoacyl-[acyl-carrier-protein] synthase II: ABFU82_09965.
* 3-Oxododecanoyl-[acp] => (3R)-3-Hydroxydodecanoyl-[acyl-carrier protein]. (3R)-3-Hydroxydodecanoyl-[acyl-carrier protein] + NADP+ <=> 3-Oxododecanoyl-[acp] + NADPH + H+ (R04964, EC 1.1.1.100). Catalysed by 3-oxoacyl-[acyl-carrier protein] reductase: fabG, ABFU82_05255, ABFU82_06905, ABFU82_20795.
* Dodecanoyl-[acyl-carrier protein] + Malonyl-[acyl-carrier protein] => 3-Oxotetradecanoyl-[acp]. Dodecanoyl-[acyl-carrier protein] + Malonyl-[acyl-carrier protein] <=> 3-Oxotetradecanoyl-[acp] + CO2 + Acyl-carrier protein (R04726, EC 2.3.1.179). Catalysed by 3-oxoacyl-[acyl-carrier-protein] synthase II: ABFU82_09965.
* 3-Oxotetradecanoyl-[acp] => (3R)-3-Hydroxytetradecanoyl-[acyl-carrier protein]. (3R)-3-Hydroxytetradecanoyl-[acyl-carrier protein] + NADP+ <=> 3-Oxotetradecanoyl-[acp] + NADPH + H+ (R04566, EC 1.1.1.100). Catalysed by 3-oxoacyl-[acyl-carrier protein] reductase: fabG, ABFU82_05255, ABFU82_06905, ABFU82_20795.
* Tetradecanoyl-[acp] + Malonyl-[acyl-carrier protein] => 3-Oxohexadecanoyl-[acp]. Tetradecanoyl-[acp] + Malonyl-[acyl-carrier protein] <=> 3-Oxohexadecanoyl-[acp] + CO2 + Acyl-carrier protein (R04968, EC 2.3.1.179). Catalysed by 3-oxoacyl-[acyl-carrier-protein] synthase II: ABFU82_09965.
* 3-Oxohexadecanoyl-[acp] => (3R)-3-Hydroxypalmitoyl-[acyl-carrier protein]. (3R)-3-Hydroxypalmitoyl-[acyl-carrier protein] + NADP+ <=> 3-Oxohexadecanoyl-[acp] + NADPH + H+ (R04543, EC 1.1.1.100). Catalysed by 3-oxoacyl-[acyl-carrier protein] reductase: fabG, ABFU82_05255, ABFU82_06905, ABFU82_20795.
* Acetyl-CoA => Malonyl-CoA. ATP + Acetyl-CoA + HCO3- <=> ADP + Orthophosphate + Malonyl-CoA (R00742, EC 6.4.1.2). Catalysed by acetyl-CoA/propionyl-CoA/long-chain acyl-CoA carboxylase, biotin carboxylase, biotin carboxyl carrier protein: ABFU82_13025.
* Hexadecanoic acid => Palmitoyl-CoA. ATP + Hexadecanoic acid + CoA <=> AMP + Palmitoyl-CoA + Diphosphate (R01280, EC 6.2.1.3). Catalysed by long-chain-fatty-acid---CoA ligase: ABFU82_19085, ABFU82_23560.
* Hexadecanoyl-[acp] => 3-Oxostearoyl-[acp]. Hexadecanoyl-[acp] + Malonyl-[acyl-carrier protein] <=> 3-Oxostearoyl-[acp] + Acyl-carrier protein + CO2 (R07762, EC 2.3.1.179). Catalysed by 3-oxoacyl-[acyl-carrier-protein] synthase II: ABFU82_09965.
* 3-Oxostearoyl-[acp] => (3R)-3-Hydroxyoctadecanoyl-[acyl-carrier protein]. 3-Oxostearoyl-[acp] + NADPH + H+ <=> (3R)-3-Hydroxyoctadecanoyl-[acyl-carrier protein] + NADP+ (R07763, EC 1.1.1.100). Catalysed by 3-oxoacyl-[acyl-carrier protein] reductase: fabG, ABFU82_05255, ABFU82_06905, ABFU82_20795.

Name of this pathway: Fatty acid metabolism - Nocardioides sp. WV_118_6
KEGG pathway nocw01212
Class: Pathway map

## Modules complete in this genome
* beta-Oxidation, acyl-CoA synthesis (M00086)
* beta-Oxidation (M00087)
